ROS detoxification in Salmonella enterica subsp enterica serovar Agona str 63 H 87
Subsystem of AGORA2 Salmonella enterica subsp enterica serovar Agona str 63 H 87, a genome-scale metabolic model of Salmonella enterica subsp enterica serovar Agona str 63 H 87, version 2.01. It holds 3 reactions and 9 genes.

reaction | equation | compartment | EC | gene rule | PMID
Superoxide Dismutase | 2 H+ + 2 superoxide => Hydrogen peroxide + O2 | cytosol | 1.15.1.1 | SA63_RS19250 or (WP_000007294.1 or SA63_RS06020) or SA63_RS05975 or WP_000122632.1 | -
hydrogen peroxide reductase (thioredoxin) | Hydrogen peroxide + Reduced thioredoxin => 2 H2O + Oxidized thioredoxin | cytosol | 1.11.1.7 | SA63_RS21480 | -
Hydrogen-Peroxide:Hydrogen-Peroxide Oxidoreductase Ec:1.11.1.6 | 2 Hydrogen peroxide => 2 H2O + O2 | cytosol | 1.11.1.6 | (WP_000019105.1 or SA63_RS14725 or SA63_RS19870) or (WP_000019105.1 or SA63_RS14725 or SA63_RS19870) | -